One carbon pool by folate in Lactiplantibacillus plantarum
Subsystem of Lactobacillus plantarum strain P76 (Tjmoutinho/Lactobacillus), a genome-scale metabolic model of Lactiplantibacillus plantarum. It holds 11 reactions and 7 genes.
The model file names no subsystems; reactions are grouped by the subsystem or pathway that their identifiers have in BiGG, VMH, KEGG or MetaCyc, so a group may be only a fragment of its pathway.

- NADP + 5-Methyltetrahydrofolate <=> NADPH + H+ + 5-10-Methylenetetrahydrofolate in the cytosol. 5-methyltetrahydrofolate:NADP+ oxidoreductase (EC 1.5.1.20), encoded by 1590_._335_._peg_._2900.
- NADP + 5-10-Methylenetetrahydrofolate <=> NADPH + 5-10-Methenyltetrahydrofolate in the cytosol. 5,10-methylenetetrahydrofolate:NADP+ oxidoreductase (EC 1.5.1.5), encoded by 1590_._335_._peg_._95 and 1590_._335_._peg_._95.
- H2O + 5-10-Methenyltetrahydrofolate <=> H+ + 10-Formyltetrahydrofolate in the cytosol. 5,10-Methenyltetrahydrofolate 5-hydrolase(decyclizing) (EC 3.5.4.9), encoded by 1590_._335_._peg_._255 or (1590_._335_._peg_._95 and 1590_._335_._peg_._95).
- ATP + Formate + Tetrahydrofolate <=> ADP + Phosphate + 10-Formyltetrahydrofolate in the cytosol. Formate:tetrahydrofolate ligase (ADP-forming) (EC 6.3.4.3), encoded by 1590_._335_._peg_._255.
- 2 H+ + Tetrahydrofolate + N-Formyl-GAR <=> H2O + 5-10-Methenyltetrahydrofolate + GAR in the cytosol. rxn03005 (EC 2.1.2.2), encoded by 1590_._335_._peg_._1753.
- H2O + 5-10-Methenyltetrahydrofolate <=> H+ + 5-Formyltetrahydrofolate in the cytosol. S-Aminomethyldihydrolipoylprotein:(6S)-tetrahydrofolate aminomethyltransferase (ammonia-forming) (EC 2.1.2.10), encoded by 1590_._335_._peg_._1753.
- L-Glutamate + 5-Formyltetrahydrofolate <=> H+ + Tetrahydrofolate + N-Formyl-L-glutamate in the cytosol. 5-Formyltetrahydrofolate:L-glutamate N-formiminotransferase (EC 2.1.2.5), encoded by 1590_._335_._peg_._111.
- NADP + Tetrahydrofolate <=> NADPH + H+ + Dihydrofolate in the cytosol. 5,6,7,8-Tetrahydrofolate:NADP+ oxidoreductase (EC 1.5.1.3), encoded by 1590_._335_._peg_._334.
- NADP + Dihydrofolate <=> NADPH + H+ + Folate in the cytosol. Dihydrofolate:NADP+ oxidoreductase (EC 1.5.1.3), encoded by 1590_._335_._peg_._334.
- ATP + 5-Formyltetrahydrofolate => ADP + Phosphate + 5-10-Methenyltetrahydrofolate in the cytosol. 5-Formyltetrahydrofolate cyclo-ligase (ADP-forming) (EC 6.3.3.2), encoded by 1590_._335_._peg_._67.
- NAD + 5-Methyltetrahydrofolate <=> NADH + H+ + 5-10-Methylenetetrahydrofolate in the cytosol. 5-methyltetrahydrofolate:NAD+ oxidoreductase (EC 1.5.1.20), encoded by 1590_._335_._peg_._2900.

Genes: 1590_._335_._peg_._2900, 1590_._335_._peg_._95, 1590_._335_._peg_._111, 1590_._335_._peg_._255, 1590_._335_._peg_._67, 1590_._335_._peg_._1753, 1590_._335_._peg_._334